One subsystem of 2807624.3 (emmamglass/PATHGENN), a genome-scale metabolic model of Staphylococcus sp. SM9054: 13 reactions and 21 genes.
The model file names no subsystems; reactions are grouped by the subsystem or pathway that their identifiers have in BiGG, VMH, KEGG or MetaCyc, so a group may be only a fragment of its pathway.
Identifiers like sac:SACOL0232 are KEGG genes, often of other species, which seem to stand in for this genome's matching genes.

- Dulcose + Protein N-pros-phosphohistidine ⇌ Galactitol 1-phosphate + Protein histidine in the cytosol. Protein-N(pai)-phosphohistidine:sugar N(pai)-phosphotransferase (EC 2.7.1.69), encoded by sac:SACOL0232 or sau:SA0236 or sau:SA0237.
- beta-Lactose + Protein N-pros-phosphohistidine ⇌ Lactose-6-phosphate + Protein histidine in the cytosol. Protein-N(pai)-phosphohistidine:sugar N(pai)-phosphotransferase (EC 2.7.1.69), encoded by scv:A4G25_04595 or sau:SA1993 or sav:SAV2190.
- H2O + Lactose-6-phosphate ⇌ beta-D-Glucose + 6-Phospho-D-galactose in the cytosol. Lactose 6-phosphate 6-phosphogalactohydrolase (EC 3.2.1.85), encoded by sau:SA1991.
- 6-Phospho-D-galactose ⇌ D-Tagatose 6-phosphate in the cytosol. D-Galactose 6-phosphate ketol-isomerase (EC 5.3.1.26), encoded by sam:MW2120 or sau:SA1997.
- CTP + D-Tagatose 6-phosphate ⇌ D-Tagatose 1,6-biphosphate + H+ + CDP in the cytosol. CTP:D-Tagatose 6-phosphate 1-phosphotransferase (EC 2.7.1.11), encoded by sah:SaurJH1_1789.
- ITP + D-Tagatose 6-phosphate ⇌ H+ + IDP + D-Tagatose 1,6-biphosphate in the cytosol. ITP:D-Tagatose 6-phosphate 1-phosphotransferase (EC 2.7.1.11), encoded by sah:SaurJH1_1789.
- UTP + D-Tagatose 6-phosphate ⇌ UDP + H+ + D-Tagatose 1,6-biphosphate in the cytosol. UTP:D-Tagatose 6-phosphate 1-phosphotransferase (EC 2.7.1.11), encoded by sah:SaurJH1_1789.
- ATP + D-Tagatose 6-phosphate ⇌ ADP + H+ + D-Tagatose 1,6-biphosphate in the cytosol. ATP:D-tagatose-6-phosphate 1-phosphotransferase (EC 2.7.1.11, 2.7.1.144, 2.7.1.56), encoded by sah:SaurJH1_1789 or suz:MS7_2216.
- D-Tagatose 1,6-biphosphate ⇌ Glycerone-phosphate + Glyceraldehyde3-phosphate in the cytosol. D-Tagatose 1,6-Bisphosphate D-Glyceraldehyde-3-Phosphate-Lyase (Glycerone-Phosphate-Forming) (EC 4.1.2.40), encoded by sau:SA1994.
- Stachyose + H2O ⇌ Manninotriose + D-Fructose in the cytosol. Stachyose Fructohydrolase (EC 3.2.1.26), encoded by sam:MW1965.
- H2O + Sucrose ⇌ D-Fructose + ALPHA-D-GLUCOSE in the cytosol. Sucrose Alpha-Glucohydrolase (EC 3.2.1.10, 3.2.1.20, 3.2.1.26), encoded by sam:MW1965 or sam:MW1461 or dco:SAMEA4475696_1400.
- Melitose + H2O ⇌ Melibiose + D-Fructose in the cytosol. Raffinose Fructohydrolase (EC 3.2.1.26), encoded by sam:MW1965.
- UDP-glucose ⇌ UDP-galactose in the cytosol. 4-epimerase (EC 5.1.3.2), encoded by puv:PUV_23990 or sau:SA0123 or suz:MS7_0156 or nid:NPIRD3C_0021 or baco:OXB_0094 or fra:Francci3_0224.

Genes: sac:SACOL0232, sau:SA0236, sau:SA0237, sam:MW2120, sau:SA1997, sam:MW1965, sam:MW1461, dco:SAMEA4475696_1400, puv:PUV_23990, sau:SA0123, suz:MS7_0156, nid:NPIRD3C_0021, baco:OXB_0094, fra:Francci3_0224, scv:A4G25_04595, sau:SA1993, sav:SAV2190, sah:SaurJH1_1789, suz:MS7_2216, sau:SA1991, sau:SA1994

Subsystem: Galactose metabolism